AGORA2 Escherichia coli E24377A: Folate metabolism
Organism: Escherichia coli E24377A
29 reactions and 35 genes.

- chorismate + L-glutamine → 4-amino-4-deoxychorismate + L-glutamate in the cytosol. 4-amino-4-deoxychorismate synthase (EC 2.6.1.85), encoded by 331111.12.2317_22.peg or 331111.12.4077_21.peg.
- 4-amino-4-deoxychorismate → 4-Aminobenzoate + H+ + Pyruvate in the cytosol. 4-aminobenzoate synthase (EC 4.1.3.38), encoded by 331111.12.1506.peg.
- 2-Amino-4-hydroxy-6-hydroxymethyl-7,8-dihydropteridine + 4-Aminobenzoate → Dihydropteroate + H2O in the cytosol. dihydropteroate synthase (EC 2.5.1.15), encoded by (ECE24377A_RS19865 or WP_000764731.1) or WP_000445231.1.
- ATP + Dihydropteroate + L-glutamate → ADP + 7,8-Dihydrofolate + H+ + phosphate in the cytosol. dihydrofolate synthase (EC 6.3.2.12), encoded by 331111.12.2893_11_19.peg.
- 7,8-Dihydrofolate + NADP+ ⇌ Folate + NADPH in the cytosol. dihydrofolate reductase (EC 1.5.1.3), encoded by ECE24377A_RS10635 or (ECE24377A_RS01890 or WP_012000906.1).
- 7,8-Dihydrofolate + H+ + NADPH ⇌ NADP+ + 5,6,7,8-Tetrahydrofolate in the cytosol. Dihydrofolate Reductase (EC 1.5.1.3), encoded by 331111.12.381_12.peg.
- 5-formyltetrahydrofolate(2-) + L-glutamate ⇌ H+ + N-Formyl-L-glutamate + 5,6,7,8-Tetrahydrofolate in the cytosol. 5-Formyltetrahydrofolate:L-glutamate N-formiminotransferase, encoded by WP_000004432.1 or ECE24377A_RS26810 or ECE24377A_RS20405 or WP_001300269.1.
- ATP + L-glutamate + 5,6,7,8-Tetrahydrofolate → ADP + H+ + phosphate + Tetrahydrofolyl-[Glu](2) in the cytosol. TetrahydrofolateL-glutamate gamma-ligase (ADP-forming) (EC 6.3.2.17), encoded by 331111.12.2893_11_19.peg.
- 5-Formiminotetrahydrofolate + L-glutamate ⇌ N-Formimidoyl-L-glutamate + H+ + 5,6,7,8-Tetrahydrofolate in the cytosol. Glutamate formiminotransferase (EC 2.1.2.5) @ Glutamate formyltransferase, encoded by WP_000004432.1 or ECE24377A_RS26810 or ECE24377A_RS20405 or WP_001300269.1.
- Glycine + NAD+ + 5,6,7,8-Tetrahydrofolate → CO2 + 5,10-Methylenetetrahydrofolate + NADH + Ammonium in the cytosol. Glycine Cleavage System (EC 2.1.2.10), encoded by WP_001028614.1 or ECE24377A_RS15515.
- 5-Methyltetrahydrofolate + NADP+ ⇌ 2 H+ + 5,10-Methylenetetrahydrofolate + NADPH in the cytosol. methylenetetrahydrofolate reductase NADPH2 (EC 1.5.1.20), encoded by WP_000007523.1 or ECE24377A_RS23870.
- 5,10-Methylenetetrahydrofolate + NADP+ ⇌ 5,10-Methenyltetrahydrofolate + NADPH in the cytosol. Methylenetetrahydrofolate Dehydrogenase (NADP) (EC 1.5.1.5), encoded by ECE24377A_RS04340 and ECE24377A_RS04340.
- 5-formyltetrahydrofolate(2-) + H+ ⇌ H2O + 5,10-Methenyltetrahydrofolate in the cytosol. aminomethyltransferase, encoded by ECE24377A_RS15515 or WP_001028614.1.
- H2O + 5,10-Methenyltetrahydrofolate ⇌ 10-Formyltetrahydrofolate + H+ in the cytosol. Methenyltetrahydrofolate Cyclohydrolase (EC 3.5.4.9), encoded by ECE24377A_RS04340 and ECE24377A_RS04340.
- 10-Formyltetrahydrofolate + ATP + 4 L-glutamate → 10-formyltetrahydrofolate-[Glu](5) + ADP + 3 H2O + H+ + phosphate in the cytosol. Folylpolyglutamate Synthetase (10Fthf) (EC 6.3.2.17), encoded by ECE24377A_RS14665 and ECE24377A_RS14665.
- 10-Formyltetrahydrofolate + H2O → Formate + H+ + 5,6,7,8-Tetrahydrofolate in the cytosol. formyltetrahydrofolate deformylase (EC 3.5.1.10), encoded by WP_000555860.1 or ECE24377A_RS08445.
- N2-Formyl-N1-(5-phospho-D-ribosyl)glycinamide + 2 H+ + 5,6,7,8-Tetrahydrofolate ⇌ N1-(5-Phospho-D-ribosyl)glycinamide + H2O + 5,10-Methenyltetrahydrofolate in the cytosol. rxn03005, encoded by ECE24377A_RS15515 or WP_001028614.1.
- 2-Amino-4-hydroxy-6-hydroxymethyl-7,8-dihydropteridine diphosphate + 4-Aminobenzoate → Dihydropteroate + Diphosphate in the cytosol. dihydropteroate synthase (EC 2.5.1.15), encoded by 331111.12.231.peg or 331111.12.3918.peg.
- 7,8-dihydroneopterin 3-triphosphate(4-) + 3 H2O → Dihydroneopterin + 2 H+ + 3 phosphate in the cytosol. alkaline phosphatase (Dihydroneopterin) (EC 3.1.3.1), encoded by WP_001297128.1 or ECE24377A_RS03590.
- Dihydroneopterin → 2-Amino-4-hydroxy-6-hydroxymethyl-7,8-dihydropteridine + glycolaldehyde in the cytosol. dihydroneopterin aldolase (EC 4.1.2.25), encoded by 331111.12.3793_7.peg.
- 2-Amino-4-hydroxy-6-hydroxymethyl-7,8-dihydropteridine + ATP → 2-Amino-4-hydroxy-6-hydroxymethyl-7,8-dihydropteridine diphosphate + AMP + H+ in the cytosol. 2-amino-4-hydroxy-6-hydroxymethyldihydropteridine diphosphokinase (EC 2.7.6.3), encoded by 331111.12.477.peg.
- meso-2,6-Diaminoheptanedioate + H2O + NADP+ ⇌ H+ + L-2-Amino-6-oxopimelate + NADPH + Ammonium in the cytosol. Meso-diaminopimelate D-dehydrogenase (EC 1.4.1.16), encoded by 331111.12.3434.peg.
- 7,8-dihydroneopterin 3-triphosphate(4-) + H2O → Dihydroneopterin monophosphate + H+ + Diphosphate in the cytosol. Dihydroneopterin triphosphate pyrophosphatase (EC 3.6.1.-), no gene assigned.
- Dihydroneopterin monophosphate + H2O → Dihydroneopterin + phosphate in the cytosol. Dihydroneopterin monophosphate dephosphorylase (EC 3.6.1.-), no gene assigned.
- 5-formyltetrahydrofolate(2-) + ATP → ADP + 5,10-Methenyltetrahydrofolate + phosphate in the cytosol. 5-Formethyltetrahydrofolate Cyclo-Ligase (EC 6.3.3.2), encoded by ECE24377A_RS17855 or WP_024184921.1.
- GTP + H2O → Formamidopyrimidine nucleoside triphosphate in the cytosol. GTP 7, 8-8, 9-Dihydrolase (EC 3.5.4.16), encoded by ECE24377A_RS13880 or (ECE24377A_RS22350 or WP_001065701.1).
- Formamidopyrimidine nucleoside triphosphate + H2O → 2,5-Diaminopyrimidine nucleoside triphosphate + Formate + H+ in the cytosol. Formamidopyrimidine Nucleoside Triphosphate 7, 8-8, 9-Dihydrolase (EC 3.5.4.16), encoded by ECE24377A_RS13880 or (ECE24377A_RS22350 or WP_001065701.1).
- 2,5-Diaminopyrimidine nucleoside triphosphate → 2,5-Diamino-6-(5-triphosphoryl-3,4-trihydroxy-2-oxopentyl)- amino-4-oxopyrimidine in the cytosol. GTP 7, 8-8, 9-Dihydrolase (EC 3.5.4.16), encoded by ECE24377A_RS13880 or (ECE24377A_RS22350 or WP_001065701.1).
- 7,8-dihydroneopterin 3-triphosphate(4-) + H2O → 2,5-Diamino-6-(5-triphosphoryl-3,4-trihydroxy-2-oxopentyl)- amino-4-oxopyrimidine in the cytosol. 2-Amino-4-Hydroxy-6- (Erythro-1, 2, 3-Trihydroxypropyl) Dihydropteridine Triphosphate 7, 8-8, 9-Dihydrolase (EC 3.5.4.16), encoded by ECE24377A_RS13880 or (WP_001065701.1 or ECE24377A_RS22350).

Genes: WP_000004432.1, ECE24377A_RS26810, ECE24377A_RS20405, WP_001300269.1, 331111.12.1506.peg, 331111.12.2317_22.peg, 331111.12.4077_21.peg, WP_001297128.1, ECE24377A_RS03590, 331111.12.3434.peg, ECE24377A_RS10635, ECE24377A_RS01890, WP_012000906.1, 331111.12.381_12.peg, 331111.12.2893_11_19.peg, 331111.12.3793_7.peg, ECE24377A_RS19865, WP_000764731.1, WP_000445231.1, 331111.12.231.peg, 331111.12.3918.peg, ECE24377A_RS15515, WP_001028614.1, ECE24377A_RS14665, ECE24377A_RS17855, WP_024184921.1, WP_000555860.1, ECE24377A_RS08445, 331111.12.477.peg, WP_000007523.1, ECE24377A_RS23870, ECE24377A_RS04340, ECE24377A_RS13880, ECE24377A_RS22350, WP_001065701.1